Phosphotransferase system (PTS) - Vibrio sp. NTOU-M3
KEGG pathway vio02060
Organism: Vibrio sp. NTOU-M3 (Prokaryotes > Bacteria > other Gammaproteobacteria > Vibrio)
Genes are placed on KEGG's reference pathway by orthology. The organism may not use every step.
Only part of this genome's gene assignments is listed here.
Class: Environmental Information Processing > Membrane transport

The phosphoenolpyruvate (PEP)-dependent phosphotransferase system (PTS) is a major mechanism used by bacteria for uptake of carbohydrates, particularly hexoses, hexitols, and disaccharides, where the source of energy is from PEP. The PTS consists of two general components, enzyme I (EI) and histidine phosphocarrier protein (HPr), and of membrane-bound sugar specific permeases (enzymes II). Each enzyme II (EII) complex consists of one or two hydrophobic integral membrane domains (domains C and D) and two hydrophilic domains (domains A and B). EII complexes may exist as distinct proteins or as a single multidomain protein. The PTS catalyzes the uptake of carbohydrates and their conversion into their respective phosphoesters during transport. There are four successive phosphoryl transfers in the PTS. Initial autophosphorylation of EI, using PEP as a substrate, is followed by transfer of the phosphoryl group from EI to HPr. EIIA catalyzes the self-phosphoryl transfer from HPr after which the phosphoryl group is transferred to histidine or cysteine residues of EIIB. The sugar is transported through the membrane-bound EIIC and is phosphorylated by the appropriate sugar-specific EIIB.

[Interactions and regulation (reference wiring, genes placed by orthology)]
* ptsI activates fruB by phosphorylation.
* fruB activates fruA/AB2S62_15675 [fruAb]/AB2S62_06915 [fruB] by phosphorylation.
* D-Glucose is linked to the complex of crr + ptsG (relation type not given).
* The complex of crr + ptsG is linked to D-Glucose 6-phosphate (relation type not given).
* D-Mannose is linked to AB2S62_15655 [manXa] (relation type not given).
* AB2S62_15655 [manXa] is linked to D-Mannose 6-phosphate (relation type not given).
* pfkB is linked to beta-D-Fructose 1,6-bisphosphate (relation type not given).
* N-Acetyl-D-glucosamine is linked to nagE (relation type not given).
* nagE is linked to N-Acetyl-D-glucosamine 6-phosphate (relation type not given).
* Maltose/D-Glucose is linked to the complex of malX + crr (relation type not given).
* The complex of malX + crr is linked to Maltose 6'-phosphate/D-Glucose 6-phosphate (relation type not given).
* D-Glucose/D-Glucoside is linked to AB2S62_07155 [ptsG]/AB2S62_18560 [ptsG] (relation type not given).
* AB2S62_07155 [ptsG]/AB2S62_18560 [ptsG] is linked to D-Glucose 6-phosphate (relation type not given).
* Sucrose is linked to AB2S62_18940 [scrA] (relation type not given).
* AB2S62_18940 [scrA] is linked to Sucrose 6-phosphate (relation type not given).
* Arbutin/Salicin/Cellobiose is linked to crr (relation type not given).
* crr is linked to Arbutin 6-phosphate/Salicin 6-phosphate/6-Phospho-beta-D-glucosyl-(1,4)-D-glucose (relation type not given).
* N-Acetyl-D-galactosamine is linked to the complex of agaV + agaW + agaF (relation type not given).
* The complex of agaV + agaW + agaF is linked to N-Acetyl-D-galactosamine 6-phosphate (relation type not given).
* D-Galactosamine is linked to agaF (relation type not given).
* agaF is linked to D-Galactosamine 6-phosphate (relation type not given).
* alpha,alpha-Trehalose is linked to the complex of treB + crr (relation type not given).
* The complex of treB + crr is linked to alpha,alpha'-Trehalose 6-phosphate (relation type not given).
* N-Acetylmuramate is linked to crr (relation type not given).
* crr is linked to N-Acetylmuramic acid 6-phosphate (relation type not given).
* Mannitol is linked to AB2S62_05610 [cmtB]/AB2S62_05615 [mtlA] (relation type not given).
* AB2S62_05610 [cmtB]/AB2S62_05615 [mtlA] is linked to D-Mannitol 1-phosphate (relation type not given).
* Ascorbate is linked to the complex of AB2S62_16545 [ulaA]/AB2S62_17760 [ulaA] + AB2S62_16535 [ulaC] group (AB2S62_16535 [ulaC], AB2S62_17750 [ulaC], AB2S62_17880 [ulaC], AB2S62_18090 [ulaC]) + AB2S62_16540 [ulaB] group (AB2S62_16540 [ulaB], AB2S62_17755 [ulaB], AB2S62_17875 [ulaB], AB2S62_18095 [ulaB]) (relation type not given).
* The complex of AB2S62_16545 [ulaA]/AB2S62_17760 [ulaA] + AB2S62_16535 [ulaC] group + AB2S62_16540 [ulaB] group is linked to L-Ascorbate 6-phosphate (relation type not given).
* Cellobiose/Chitobiose is linked to the complex of AB2S62_16790 [celB] + AB2S62_02185 [celA]/AB2S62_16795 [celA] + AB2S62_02195 [celC]/AB2S62_16785 [celC] (relation type not given).
* The complex of AB2S62_16790 [celB] + AB2S62_02185 [celA]/AB2S62_16795 [celA] + AB2S62_02195 [celC]/AB2S62_16785 [celC] is linked to N,N'-Diacetylchitobiose 6'-phosphate/6-Phospho-beta-D-glucosyl-(1,4)-D-glucose (relation type not given).

[Genes]
* pfkB (AB2S62_14975): (GenBank) 1-phosphofructokinase [K00882; EC 2.7.1.56]
* agaF (AB2S62_08270): N-acetylgalactosamine PTS system EIIA component [K02744; EC 2.7.1.-]
* agaF (AB2S62_18280): N-acetylgalactosamine PTS system EIIA component [K02744; EC 2.7.1.-]
* agaV (AB2S62_08255): N-acetylgalactosamine PTS system EIIB component [K02745; EC 2.7.1.-]
* agaV (AB2S62_18295): N-acetylgalactosamine PTS system EIIB component [K02745; EC 2.7.1.-]
* agaW (AB2S62_08260): N-acetylgalactosamine PTS system EIIC component [K02746]
* agaW (AB2S62_18290): N-acetylgalactosamine PTS system EIIC component [K02746]
* AB2S62_02195: PTS lactose/cellobiose transporter subunit IIA [K02759; EC 2.7.1.196, 2.7.1.205]
* AB2S62_16785: PTS lactose/cellobiose transporter subunit IIA [K02759; EC 2.7.1.196, 2.7.1.205]
* AB2S62_02185: PTS sugar transporter subunit IIB [K02760; EC 2.7.1.196, 2.7.1.205]
* AB2S62_16795: PTS sugar transporter subunit IIB [K02760; EC 2.7.1.196, 2.7.1.205]
* AB2S62_16790: PTS sugar transporter subunit IIC [K02761]
* AB2S62_06915: PTS sugar transporter subunit IIA [K02768; EC 2.7.1.202]
* AB2S62_15675: PTS fructose transporter subunit IIB [K02769; EC 2.7.1.202]
* fruA (AB2S62_14980): (GenBank) PTS fructose transporter subunit IIBC [K02770; EC 2.7.1.202]
* crr (AB2S62_03665): sugar PTS system EIIA component [K02777; EC 2.7.1.-]
* ptsG (AB2S62_04750): (GenBank) PTS glucose transporter subunit IIBC [K02779; EC 2.7.1.199]
* malX (AB2S62_17805): (GenBank) maltose/glucose-specific PTS transporter subunit IIBC [K02791; EC 2.7.1.199, 2.7.1.208]
* AB2S62_15655: PTS sugar transporter subunit IIA [K02793; EC 2.7.1.191]
* AB2S62_05610: PTS sugar transporter subunit IIA [K02798; EC 2.7.1.197]
* AB2S62_05615: PTS mannitol transporter subunit IICB [K02800; EC 2.7.1.197]
* nagE (AB2S62_03835): (GenBank) N-acetylglucosamine-specific PTS transporter subunit IIBC [K02804; EC 2.7.1.193]
* nagE (AB2S62_05105): (GenBank) N-acetylglucosamine-specific PTS transporter subunit IIBC [K02804; EC 2.7.1.193]
* nagE (AB2S62_10820): (GenBank) N-acetylglucosamine-specific PTS transporter subunit IIBC [K02804; EC 2.7.1.193]
* nagE (AB2S62_18250): (GenBank) N-acetylglucosamine-specific PTS transporter subunit IIBC [K02804; EC 2.7.1.193]
* AB2S62_18940: PTS transporter subunit EIIC [K02810; EC 2.7.1.211]
* treB (AB2S62_03515): (GenBank) PTS trehalose transporter subunit IIBC [K02819; EC 2.7.1.201]
* AB2S62_16535: PTS sugar transporter subunit IIA [K02821; EC 2.7.1.194]
* AB2S62_17750: PTS sugar transporter subunit IIA [K02821; EC 2.7.1.194]
* AB2S62_17880: PTS sugar transporter subunit IIA [K02821; EC 2.7.1.194]
* AB2S62_18090: PTS sugar transporter subunit IIA [K02821; EC 2.7.1.194]
* AB2S62_16540: PTS sugar transporter subunit IIB [K02822; EC 2.7.1.194]
* AB2S62_17755: PTS sugar transporter subunit IIB [K02822; EC 2.7.1.194]
* AB2S62_17875: PTS sugar transporter subunit IIB [K02822; EC 2.7.1.194]
* AB2S62_18095: PTS ascorbate-specific subunit IIBC [K02822; EC 2.7.1.194]
* AB2S62_16545: PTS ascorbate transporter subunit IIC [K03475]
* AB2S62_17760: PTS ascorbate transporter subunit IIC [K03475]
* ptsI (AB2S62_03670): (GenBank) phosphoenolpyruvate-protein phosphotransferase PtsI [K08483; EC 2.7.3.9]
* ptsP (AB2S62_02770): (GenBank) phosphoenolpyruvate--protein phosphotransferase [K08484; EC 2.7.3.9]
* fruB (AB2S62_14970): (GenBank) fused PTS fructose transporter subunit IIA/HPr protein [K11183; EC 2.7.1.202]
* AB2S62_07155: PTS transporter subunit EIIC [K20118; EC 2.7.1.199]
* AB2S62_18560: PTS transporter subunit EIIC [K20118; EC 2.7.1.199]
